Phenylalanine, tyrosine and tryptophan biosynthesis in Shewanella sediminis (strain HAW-EB3)
Subsystem of Path2Models BMID000000140205, a genome-scale metabolic model of Shewanella sediminis (strain HAW-EB3). It holds 32 reactions and 43 genes.
The model assigns no subsystems; reactions are grouped by the KEGG pathway of their KEGG reaction, so a group may be only a fragment of its pathway. Arrows are two-way because the pipeline did not curate directions.

1. L-serine hydro-lyase [adding 1-C-(indol-3-yl)glycerol 3-phosphate; L-tryptophan and glyceraldehyde-3-phosphate-forming] (MNXR5139_i), EC 4.2.1.20
   H2O + D-glyceraldehyde 3-phosphate + L-tryptophan zwitterion <-> L-serine + (1S,2R)-1-C-(indol-3-yl)glycerol 3-phosphate(2-)  (intracellular)
   Genes: Ssed_1681 or Ssed_1682 or Ssed_3216 or MetaCyc_GH7Q_1729_MONOMER or MetaCyc_GH7Q_3334_MONOMER or MetaCyc_GH7Q_1728_MONOMER

2. (1S,2R)-1-C-(indol-3-yl)glycerol 3-phosphate D-glyceraldehyde-3-phosphate-lyase (MNXR5141_i), EC 4.1.2.8, 4.2.1.20
   indole + D-glyceraldehyde 3-phosphate <-> (1S,2R)-1-C-(indol-3-yl)glycerol 3-phosphate(2-)  (intracellular)
   Genes: Ssed_1681 or MetaCyc_GH7Q_1729_MONOMER or MetaCyc_GH7Q_3334_MONOMER or MetaCyc_GH7Q_1728_MONOMER

3. 1-(2-Carboxyphenylamino)-1-deoxy-D-ribulose-5-phosphate carboxy-lyase(cyclizing) (MNXR3091_i), EC 4.1.1.48
   H(+) + 1-(2-carboxylatophenylamino)-1-deoxy-D-ribulose 5-phosphate(3-) <-> CO(2) + H2O + (1S,2R)-1-C-(indol-3-yl)glycerol 3-phosphate(2-)  (intracellular)
   Genes: Ssed_1683 or MetaCyc_GH7Q_1730_MONOMER

4. prephenate hydro-lyase (decarboxylating; phenylpyruvate-forming) (MNXR4404_i), EC 1.3.1.12, 4.2.1.51, 4.2.1.91
   H(+) + prephenate <-> CO(2) + H2O + keto-phenylpyruvate  (intracellular)
   Genes: Ssed_1168

5. L-arogenate hydro-lyase (decarboxylating; L-phenylalanine-forming) (MNXR8552_i), EC 4.2.1.51, 4.2.1.91
   H(+) + L-arogenate(1-) <-> CO(2) + H2O + L-phenylalanine  (intracellular)
   Genes: Ssed_1168

6. Prephenate:NAD+ oxidoreductase(decarboxylating) (MNXR4402_i), EC 1.3.1.12, 1.3.1.43, 1.3.1.52
   prephenate + NAD(+) <-> NADH(2-) + CO(2) + 3-(4-hydroxyphenyl)pyruvate  (intracellular)
   Genes: Ssed_1164 or MetaCyc_GH7Q_1190_MONOMER

7. L-tyrosine:2-oxoglutarate aminotransferase (MNXR32524_i), EC 2.6.1.1, 2.6.1.5, 2.6.1.57, 2.6.1.9
   2-oxoglutarate + L-tyrosine zwitterion <-> 3-(4-hydroxyphenyl)pyruvate + L-glutamate  (intracellular)
   Genes: Ssed_2301 or Ssed_2543 or Ssed_2225 or MetaCyc_GH7Q_2307_MONOMER

8. Prephenate:NADP+ oxidoreductase(decarboxylating) (MNXR4403_i), EC 1.3.1.13, 1.3.1.43
   CO(2) + 3-(4-hydroxyphenyl)pyruvate + NADPH <-> NADP(+) + prephenate  (intracellular)
   Genes: Ssed_1164 or MetaCyc_GH7Q_1190_MONOMER

9. Shikimate:NADP+ 3-oxidoreductase (MNXR55917_i), EC 1.1.1.25, 1.1.1.282
   H(+) + NADPH + 3-Dehydroshikimate <-> NADP(+) + shikimate  (intracellular)
   Genes: Ssed_0043 or MetaCyc_GH7Q_43_MONOMER

10. ATP:shikimate 3-phosphotransferase (MNXR4842_i), EC 2.7.1.71
   H(+) + 3-phosphoshikimate + ADP <-> ATP + shikimate  (intracellular)
   Genes: Ssed_4265 or MetaCyc_GH7Q_4405_MONOMER

11. Shikimate:pyrroloquinoline-quinone 3-oxidoreductase (MNXR59365_i), EC 1.1.5.8, 1.1.99.25
   3-Dehydroshikimate + pyrroloquinoline quinol(3-) <-> pyrroloquinoline quinone + shikimate  (intracellular)
   Genes: Ssed_0043

12. shikimate:NAD+ 3-oxidoreductase (MNXR56274_i), EC 1.1.1.-, 1.1.1.25, 1.1.1.282
   H(+) + NADH(2-) + 3-Dehydroshikimate <-> shikimate + NAD(+)  (intracellular)
   Genes: Ssed_0043

13. L-phenylalanine:NAD+ oxidoreductase (deaminating) (MNXR7121_i), EC 1.4.1.20, 1.4.1.9
   H2O + NAD(+) + L-phenylalanine <-> H(+) + NADH(2-) + NH4(+) + keto-phenylpyruvate  (intracellular)
   Genes: Ssed_2225 or Ssed_2301 or Ssed_2543

14. chorismate pyruvate-lyase (amino-accepting; anthranilate-forming) (MNXR729_i), EC 4.1.3.27
   H(+) + anthranilate + H2O + pyruvate <-> NH4(+) + chorismate(2-)  (intracellular)
   Genes: Ssed_1685 or Ssed_1686

15. 5-O-(1-Carboxyvinyl)-3-phosphoshikimate phosphate-lyase (chorismate-forming) (MNXR1160_i), EC 4.2.3.5
   chorismate(2-) + phosphate <-> 5-O-(1-carboxylatovinyl)-3-phosphonatoshikimate  (intracellular)
   Genes: Ssed_1638 or MetaCyc_GH7Q_1685_MONOMER

16. Phosphoenolpyruvate:3-phosphoshikimate 5-O-(1-carboxyvinyl)-transferase (MNXR4464_i), EC 2.5.1.19
   3-phosphoshikimate + phosphoenolpyruvate <-> 5-O-(1-carboxylatovinyl)-3-phosphonatoshikimate + phosphate  (intracellular)
   Genes: Ssed_2300 or MetaCyc_GH7Q_2388_MONOMER

17. Chorismate pyruvate-lyase (amino-accepting) (MNXR32743_i), EC 4.1.3.27
   H(+) + anthranilate + pyruvate + L-glutamate <-> chorismate(2-) + L-glutamine zwitterion  (intracellular)
   Genes: Ssed_1685 or Ssed_1686 or MetaCyc_GH7Q_4582_MONOMER or MetaCyc_GH7Q_1733_MONOMER

18. Chorismate pyruvatemutase (MNXR1159_i), EC 5.4.99.5
   chorismate(2-) <-> prephenate  (intracellular)
   Genes: Ssed_1164 or Ssed_1168 or MetaCyc_GH7Q_1190_MONOMER or MetaCyc_GH7Q_1194_MONOMER

19. L-arogenate:2-oxoglutarate aminotransferase (MNXR8691_i), EC 2.6.1.57, 2.6.1.78
   oxaloacetate + L-arogenate(1-) <-> L-aspartate(1-) + prephenate  (intracellular)
   Genes: Ssed_2225

20. L-arogenate:2-oxoglutarate aminotransferase (MNXR33976_i), EC 2.6.1.79
   2-oxoglutarate + L-arogenate(1-) <-> prephenate + L-glutamate  (intracellular)
   Genes: Ssed_2225

21. L-Phenylalanine:2-oxoglutarate aminotransferase (MNXR32168_i), EC 2.6.1.1, 2.6.1.24, 2.6.1.42, 2.6.1.5, 2.6.1.57, 2.6.1.58, 2.6.1.60, 2.6.1.7, 2.6.1.9
   2-oxoglutarate + L-phenylalanine <-> keto-phenylpyruvate + L-glutamate  (intracellular)
   Genes: Ssed_2225 or Ssed_2543 or Ssed_2301 or MetaCyc_GH7Q_2307_MONOMER or MetaCyc_GH7Q_2389_MONOMER

22. L-Phenylalanine:oxygen oxidoreductase (deaminating) (MNXR10200_i), EC 1.4.3.2
   H2O + dioxygen + L-phenylalanine <-> NH4(+) + keto-phenylpyruvate + hydrogen peroxide  (intracellular)
   Genes: Ssed_2225 or Ssed_2301 or Ssed_2543

23. L-Tyrosine:oxygen oxidoreductase (deaminating) (MNXR14134_i), EC 1.4.3.2
   H(+) + H2O + dioxygen + L-tyrosine zwitterion <-> H(+) + NH4(+) + 3-(4-hydroxyphenyl)pyruvate + hydrogen peroxide  (intracellular)
   Genes: Ssed_2225 or Ssed_2301 or Ssed_2543

24. L-tyrosine:pyruvate aminotransferase (MNXR18726_i), EC 2.6.1.58
   pyruvate + L-tyrosine zwitterion <-> 3-(4-hydroxyphenyl)pyruvate + L-alanine zwitterion  (intracellular)
   Genes: Ssed_2225 or Ssed_2301 or Ssed_2543

25. L-phenylalanine:pyruvate aminotransferase (MNXR8072_i), EC 2.6.1.58
   pyruvate + L-phenylalanine <-> keto-phenylpyruvate + L-alanine zwitterion  (intracellular)
   Genes: Ssed_2225 or Ssed_2301 or Ssed_2543

26. L-Phenylalanine,tetrahydrobiopterin:oxygen oxidoreductase (4-hydroxylating) (MNXR4243_i), EC 1.14.16.1
   5,6,7,8-tetrahydrobiopterin + dioxygen + L-phenylalanine <-> H2O + D-erythro-7,8-dihydrobiopterin + L-tyrosine zwitterion  (intracellular)
   Genes: Ssed_2930

27. L-serine hydro-lyase (adding indole; L-tryptophan-forming) (MNXR5140_i), EC 4.2.1.122, 4.2.1.20
   H2O + L-tryptophan zwitterion <-> indole + L-serine  (intracellular)
   Genes: Ssed_1682 or Ssed_3216 or Ssed_1681 or MetaCyc_GH7Q_1729_MONOMER or MetaCyc_GH7Q_3334_MONOMER or MetaCyc_GH7Q_1728_MONOMER

28. Phosphoenolpyruvate:D-erythrose-4-phosphate C-(1-carboxyvinyl)transferase (phosphate hydrolysing, 2-carboxy-2-oxoethyl-forming) (MNXR1486_i), EC 2.5.1.54, 4.1.2.15
   H2O + D-erythrose 4-phosphate(2-) + phosphoenolpyruvate <-> 7-phospho-2-dehydro-3-deoxy-D-arabino-heptonate + phosphate  (intracellular)
   Genes: Ssed_0937 or Ssed_1163 or Ssed_1869 or MetaCyc_GH7Q_962_MONOMER or MetaCyc_GH7Q_1189_MONOMER or MetaCyc_GH7Q_1932_MONOMER

29. 2-Dehydro-3-deoxy-D-arabino-heptonate 7-phosphate phosphate-lyase (cyclyzing) (MNXR1594_i), EC 4.2.3.4, 4.6.1.3
   (-)-3-dehydroquinate + phosphate <-> 7-phospho-2-dehydro-3-deoxy-D-arabino-heptonate  (intracellular)
   Genes: Ssed_4264 or MetaCyc_GH7Q_4404_MONOMER

30. N-(5-Phospho-D-ribosyl)anthranilate:pyrophosphate phosphoribosyl-transferase (MNXR55047_i), EC 2.4.2.18
   anthranilate + 5-phosphoribosyl diphosphate <-> diphosphate(3-) + N-(5-phosphonato-beta-D-ribosyl)anthranilate  (intracellular)
   Genes: Ssed_1684 or MetaCyc_GH7Q_1732_MONOMER or MetaCyc_GH7Q_1731_MONOMER

31. N-(5-Phospho-beta-D-ribosyl)anthranilate ketol-isomerase (MNXR4422_i), EC 5.3.1.24
   N-(5-phosphonato-beta-D-ribosyl)anthranilate <-> 1-(2-carboxylatophenylamino)-1-deoxy-D-ribulose 5-phosphate(3-)  (intracellular)
   Genes: Ssed_1683 or MetaCyc_GH7Q_1730_MONOMER

32. 3-Dehydroquinate hydro-lyase (MNXR55233_i), EC 4.2.1.10
   H2O + 3-Dehydroshikimate <-> (-)-3-dehydroquinate  (intracellular)
   Genes: Ssed_4088 or MetaCyc_GH7Q_4223_MONOMER

Genes: Ssed_1681, Ssed_1682, Ssed_3216, MetaCyc_GH7Q_1729_MONOMER, MetaCyc_GH7Q_3334_MONOMER, MetaCyc_GH7Q_1728_MONOMER, Ssed_2301, Ssed_2543, Ssed_2225, MetaCyc_GH7Q_2307_MONOMER, MetaCyc_GH7Q_2389_MONOMER, Ssed_2930, Ssed_0937, Ssed_1163, Ssed_1869, MetaCyc_GH7Q_962_MONOMER, MetaCyc_GH7Q_1189_MONOMER, MetaCyc_GH7Q_1932_MONOMER, Ssed_1638, MetaCyc_GH7Q_1685_MONOMER, Ssed_1683, MetaCyc_GH7Q_1730_MONOMER, Ssed_1684, MetaCyc_GH7Q_1732_MONOMER, MetaCyc_GH7Q_1731_MONOMER, Ssed_1685, Ssed_1686, MetaCyc_GH7Q_4582_MONOMER, MetaCyc_GH7Q_1733_MONOMER, Ssed_1164, Ssed_1168, MetaCyc_GH7Q_1190_MONOMER, MetaCyc_GH7Q_1194_MONOMER, Ssed_2300, MetaCyc_GH7Q_2388_MONOMER, Ssed_4265, MetaCyc_GH7Q_4405_MONOMER, Ssed_0043, MetaCyc_GH7Q_43_MONOMER, Ssed_4088, MetaCyc_GH7Q_4223_MONOMER, Ssed_4264, MetaCyc_GH7Q_4404_MONOMER